# Cardiolipin Biosynthesis CL(i-13:0/18:2(9Z,11Z)/i-16:0/18:2(9Z,11Z)) (SMP0055118, PW056026)

Organism: Homo sapiens
Category: Disease

## Description
Cardiolipin (CL) is an important component of the inner mitochondrial membrane where it constitutes about 20% of the total lipid composition. It is essential for the optimal function of numerous enzymes that are involved in mitochondrial energy metabolism. (Wikipedia) Cardiolipin biosynthesis occurs mainly in the mitochondria, but there also exists an alternative synthesis route for CDP-diacylglycerol that takes place in the endoplasmic reticulum. This second route may supplement this pathway. All membrane-localized enzymes are coloured dark green in the image. First, dihydroxyacetone phosphate (or glycerone phosphate) from glycolysis is used by the cytosolic enzyme glycerol-3-phosphate dehydrogenase [NAD(+)] to synthesize sn-glycerol 3-phosphate. Second, the mitochondrial outer membrane enzyme glycerol-3-phosphate acyltransferase esterifies an acyl-group to the sn-1 position of sn-glycerol 3-phosphate to form 1-acyl-sn-glycerol 3-phosphate (lysophosphatidic acid or LPA). Third, the enzyme 1-acyl-sn-glycerol-3-phosphate acyltransferase converts LPA into phosphatidic acid (PA or 1,2-diacyl-sn-glycerol 3-phosphate) by esterifying an acyl-group to the sn-2 position of the glycerol backbone. PA is then transferred to the inner mitochondrial membrane to continue cardiolipin synthesis. Fourth, magnesium-dependent phosphatidate cytidylyltransferase catalyzes the conversion of PA into CDP-diacylglycerol. Fifth, CDP-diacylglycerol--glycerol-3-phosphate 3-phosphatidyltransferase synthesizes phosphatidylglycerophosphate (PGP). Sixth, phosphatidylglycerophosphatase and protein-tyrosine phosphatase dephosphorylates PGP to form phosphatidylglycerol (PG). Last, cardiolipin synthase catalyzes the synthesis of cardiolipin by transferring a phosphatidyl group from a second CDP-diacylglycerol to PG. It requires a divalent metal cation cofactor. Newly synthesized cardiolipins undergo remodeling, a process carried out by the enzyme tafazzin. A mutated tafazzin gene disrupts this post-synthetic remodeling and causes Barth syndrome (BTHS), an X-linked human disease (PMID: 16973164). BTHS patients seem to lack acyl specificity and consequently, many potential cardiolipin species can exist (PMID: 16226238).

## Steps
1. NADH + Dihydroxyacetone phosphate + Hydrogen Ion => NAD + Glycerol 3-phosphate; catalyst: Glycerol-3-phosphate dehydrogenase [NAD(+)], cytoplasmic (GPD1)
2. Isotridecanoyl-CoA + Glycerol 3-phosphate => Coenzyme A + LPA(i-13:0/0:0); catalyst: Glycerol-3-phosphate acyltransferase 1, mitochondrial (GPAM)
3. LPA(i-13:0/0:0) + (9Z,11Z)-Octadecadienoyl-CoA => PA(i-13:0/18:2(9Z,11Z)) + Coenzyme A; catalyst: 1-acyl-sn-glycerol-3-phosphate acyltransferase epsilon (AGPAT5)
4. PA(i-13:0/18:2(9Z,11Z)) + Cytidine triphosphate => CDP-DG(i-13:0/18:2(9Z,11Z)) + Pyrophosphate; catalyst: Phosphatidate cytidylyltransferase 2 (CDS2); EC 2.7.7.41
5. CDP-DG(i-13:0/18:2(9Z,11Z)) + Glycerol 3-phosphate => Cytidine monophosphate + PGP(i-13:0/18:2(9Z,11Z)); catalyst: CDP-diacylglycerol--glycerol-3-phosphate 3-phosphatidyltransferase, mitochondrial (PGS1); EC 2.7.8.5
6. Water + PGP(i-13:0/18:2(9Z,11Z)) => PG(i-13:0/18:2(9Z,11Z)) + Phosphate; catalyst: Phosphatidylglycerophosphatase and protein-tyrosine phosphatase 1 (PTPMT1)
7. PG(i-13:0/18:2(9Z,11Z)) + CDP-DG(i-16:0/18:2(9Z,11Z)) => CL(i-13:0/18:2(9Z,11Z)/i-16:0/18:2(9Z,11Z)) + Cytidine monophosphate; catalyst: Cardiolipin synthase (CRLS1)

## Linked pathways
Glycolysis via Dihydroxyacetone phosphate

## Proteins
Phosphatidate cytidylyltransferase 2 (CDS2, O95674); Cardiolipin synthase (CRLS1, Q9UJA2); CDP-diacylglycerol--glycerol-3-phosphate 3-phosphatidyltransferase, mitochondrial (PGS1, Q32NB8); Glycerol-3-phosphate acyltransferase 1, mitochondrial (GPAM, Q9HCL2); Glycerol-3-phosphate dehydrogenase [NAD(+)], cytoplasmic (GPD1, P21695); Phosphatidylglycerophosphatase and protein-tyrosine phosphatase 1 (PTPMT1, Q8WUK0); 1-acyl-sn-glycerol-3-phosphate acyltransferase epsilon (AGPAT5, Q9NUQ2)

## Metabolites
(9Z,11Z)-Octadecadienoyl-CoA; CDP-DG(i-13:0/18:2(9Z,11Z)); CDP-DG(i-16:0/18:2(9Z,11Z)); CL(i-13:0/18:2(9Z,11Z)/i-16:0/18:2(9Z,11Z)); Coenzyme A; Cytidine monophosphate; Cytidine triphosphate; Dihydroxyacetone phosphate; Glycerol 3-phosphate; Hydrogen Ion; Isotridecanoyl-CoA; LPA(i-13:0/0:0); NAD; NADH; PA(i-13:0/18:2(9Z,11Z)); PG(i-13:0/18:2(9Z,11Z)); PGP(i-13:0/18:2(9Z,11Z)); Phosphate; Pyrophosphate; Water

## References
PMID 16678169, PMID 21173190, PMID 22409430, PMID 18238778, PMID 16460752, PMID 24549054, PMID 7772607, PMID 14702039, PMID 17974005